bsubtilis (hollowjellyfish0405/GEM-Analysis-gapseq-AlphaGEM-Zebrafish): gamma-resorcylate degradation II
Organism: an organism or community that the file does not name
3 reactions and 9 genes.

- H+ + NADH + Maleylacetate -> NAD + 3-Oxoadipate in the cytosol. 3-oxoadipate:NAD+ oxidoreductase (EC 1.3.1.32), encoded by sp_O06478_O06478 or sp_O34660_O34660 or sp_P39634_P39634 or sp_P42236_P42236 or sp_P42412_P42412 or sp_P71016_P71016 or sp_P94358_P94358 or sp_P94391_P94391 or sp_P94428_P94428.
- H+ + NADPH + Maleylacetate -> NADP + 3-Oxoadipate in the cytosol. 3-oxoadipate:NADP+ oxidoreductase (EC 1.3.1.32), encoded by sp_O06478_O06478 or sp_O34660_O34660 or sp_P39634_P39634 or sp_P42236_P42236 or sp_P42412_P42412 or sp_P71016_P71016 or sp_P94358_P94358 or sp_P94391_P94391 or sp_P94428_P94428.
- H+ + NADH + 5-Methylmaleylacetate -> NAD + 2-Methyl-3-oxoadipate in the cytosol. maleylacetate reductase (EC 1.3.1.32), encoded by sp_O06478_O06478 or sp_O34660_O34660 or sp_P39634_P39634 or sp_P42236_P42236 or sp_P42412_P42412 or sp_P71016_P71016 or sp_P94358_P94358 or sp_P94391_P94391 or sp_P94428_P94428.